One subsystem of Pseudomonas_aeruginosa_F23197_SEED_model (liaochen1988/Source_code_for_Pseudomonas_Metabolomics_Paper), a genome-scale metabolic model of Pseudomonas aeruginosa: 105 reactions and 134 genes.
The model file names no subsystems; reactions are grouped by the subsystem or pathway that their identifiers have in BiGG, VMH, KEGG or MetaCyc, so a group may be only a fragment of its pathway.

- H+ [extracellular_0] + Fumarate [extracellular_0] <=> H+ [cytosol_0] + Fumarate [cytosol_0]. Transport of dicarboxylates extracellular (EC 2.A.56.-.-), encoded by (fig|287.6611.peg.5682 or fig|287.6611.peg.4381) or fig|287.6611.peg.131.
- Urea [extracellular_0] <=> Urea [cytosol_0]. Urea transport via facilitate diffusion, encoded by fig|287.6611.peg.3826 or fig|287.6611.peg.1646.
- 2 H+ [cytosol_0] + H2 [cytosol_0] + Ubiquinone-8 [cytosol_0] => 2 H+ [extracellular_0] + Ubiquinol-8 [cytosol_0]. hydrogenase (ubiquinone-8: 2 protons) (EC 1.18.99.1), encoded by unknown gene and fig|287.6611.peg.1074 and unknown genes.
- Succinate [extracellular_0] + H+ [extracellular_0] <=> Succinate [cytosol_0] + H+ [cytosol_0]. Transport of succinate extracellular (EC 2.A.56.-.-), encoded by (fig|287.6611.peg.5682 or fig|287.6611.peg.4381) or fig|287.6611.peg.131.
- H2O [cytosol_0] + ATP [cytosol_0] + L-methionine R-oxide [extracellular_0] => ADP [cytosol_0] + Phosphate [cytosol_0] + H+ [cytosol_0] + L-methionine R-oxide [cytosol_0]. L-methionine R-oxide transport via ABC system, encoded by (fig|287.6611.peg.6038 or fig|287.6611.peg.2797 or fig|287.6611.peg.1072) and unknown gene and (fig|287.6611.peg.6037 or fig|287.6611.peg.2795).
- H2O [cytosol_0] + ATP [cytosol_0] + Pb [cytosol_0] => ADP [cytosol_0] + Phosphate [cytosol_0] + H+ [cytosol_0] + Pb [extracellular_0]. Lead (Pb+2) ABC transporter, encoded by fig|287.6611.peg.1326 or fig|287.6611.peg.1085.
- Glycine [extracellular_0] + H+ [extracellular_0] <=> Glycine [cytosol_0] + H+ [cytosol_0]. glycine transport in/out via proton symport (EC 2.A.3.1.-), encoded by fig|287.6611.peg.233.
- PPi [cytosol_0] + H+ [cytosol_0] => PPi [extracellular_0] + H+ [extracellular_0]. phosphate ABC transporter permease protein, encoded by fig|287.6611.peg.5726 or (fig|287.6611.peg.4643 or fig|287.6611.peg.479 or fig|287.6611.peg.480).
- Phosphoenolpyruvate [cytosol_0] + Salicin [extracellular_0] <=> Pyruvate [cytosol_0] + Salicin-6P [cytosol_0]. salicin transport via PEP:Pyr PTS, encoded by (fig|287.6611.peg.1252 or fig|287.6611.peg.1462) and unknown genes.
- Phosphoenolpyruvate [cytosol_0] + GLUM [extracellular_0] <=> Pyruvate [cytosol_0] + D-Glucosamine phosphate [cytosol_0]. D-glucosamine transport via PEP:Pyr PTS, encoded by unknown gene and (fig|287.6611.peg.1462 or fig|287.6611.peg.1252).
- Phosphoenolpyruvate [cytosol_0] + D-Fructose [extracellular_0] <=> Pyruvate [cytosol_0] + D-fructose-1-phosphate [cytosol_0]. D-fructose transport via PEP:Pyr PTS, encoded by unknown gene and fig|287.6611.peg.1462 and fig|287.6611.peg.1464 and fig|287.6611.peg.1464 and (fig|287.6611.peg.1252 or fig|287.6611.peg.1462).
- Phosphoenolpyruvate [cytosol_0] + D-Mannitol [extracellular_0] <=> Pyruvate [cytosol_0] + D-mannitol-1-phosphate [cytosol_0]. mannitol transport via PEP:Pyr PTS, encoded by unknown genes and (fig|287.6611.peg.1252 or fig|287.6611.peg.1462) and unknown genes.
- Phosphoenolpyruvate [cytosol_0] + Maltose [extracellular_0] <=> Pyruvate [cytosol_0] + maltose-6-phosphate [cytosol_0]. maltose transport via PEP:Pyr PTS, encoded by unknown genes and (fig|287.6611.peg.1462 or fig|287.6611.peg.1252).
- Phosphoenolpyruvate [cytosol_0] + Sucrose [extracellular_0] <=> Pyruvate [cytosol_0] + 6-Phosphosucrose [cytosol_0]. sucrose transport via PEP:Pyr PTS, encoded by (fig|287.6611.peg.1252 or fig|287.6611.peg.1462) and unknown genes.
- Phosphoenolpyruvate [cytosol_0] + Dulcose [extracellular_0] <=> Pyruvate [cytosol_0] + Galactitol 1-phosphate [cytosol_0]. Galactitol transport via PEP:Pyr PTS, encoded by (fig|287.6611.peg.1462 or fig|287.6611.peg.1252) and unknown genes.
- Phosphoenolpyruvate [cytosol_0] + N-Acetyl-D-glucosamine [extracellular_0] <=> Pyruvate [cytosol_0] + N-Acetyl-D-glucosamine 6-phosphate [cytosol_0]. N-Acetyl-D-glucosamine transport via PEP:Pyr PTS, encoded by (fig|287.6611.peg.1462 or fig|287.6611.peg.1252) and fig|287.6611.peg.1251 and fig|287.6611.peg.1251 and unknown gene.
- Phosphoenolpyruvate [cytosol_0] + Ursin [extracellular_0] <=> Pyruvate [cytosol_0] + Arbutin-6P [cytosol_0]. arbutin transport via PEP:Pyr PTS, encoded by unknown genes and (fig|287.6611.peg.1252 or fig|287.6611.peg.1462).
- Phosphoenolpyruvate [cytosol_0] + Sorbitol [extracellular_0] <=> Pyruvate [cytosol_0] + Sorbitol 6-phosphate [cytosol_0]. D-sorbitol transport via PEP:Pyr PTS, encoded by unknown genes and (fig|287.6611.peg.1252 or fig|287.6611.peg.1462).
- Phosphoenolpyruvate [cytosol_0] + D-Mannose [extracellular_0] <=> Pyruvate [cytosol_0] + D-mannose-6-phosphate [cytosol_0]. D-mannose transport via PEP:Pyr PTS, encoded by (fig|287.6611.peg.1462 or fig|287.6611.peg.1252) and unknown genes.
- D-Glucose [extracellular_0] + Phosphoenolpyruvate [cytosol_0] <=> Pyruvate [cytosol_0] + D-glucose-6-phosphate [cytosol_0]. D glucose transport via PEP Pyr PTS, encoded by unknown genes and (fig|287.6611.peg.1462 or fig|287.6611.peg.1252) and unknown gene.
- Phosphoenolpyruvate [cytosol_0] + TRHL [extracellular_0] <=> Pyruvate [cytosol_0] + Trehalose 6-phosphate [cytosol_0]. trehalose transport via PEP:Pyr PTS, encoded by (fig|287.6611.peg.1252 or fig|287.6611.peg.1462) and unknown genes.
- H2O [cytosol_0] + ATP [cytosol_0] + Cd2+ [cytosol_0] => ADP [cytosol_0] + Phosphate [cytosol_0] + H+ [cytosol_0] + Cd2+ [extracellular_0]. Cadmium translocating P type ATPase (EC 3.6.3.3, 3.6.3.46, 3.A.3.-.-), encoded by fig|287.6611.peg.1085 or fig|287.6611.peg.1326.
- H2O [cytosol_0] + ATP [cytosol_0] + Cbl [extracellular_0] => ADP [cytosol_0] + Phosphate [cytosol_0] + H+ [cytosol_0] + Cbl [cytosol_0]. Cob(1)alamin transport via ABC system (EC 3.6.3.33), encoded by unknown genes and (fig|287.6611.peg.463 or fig|287.6611.peg.3969) and unknown gene.
- H2O [cytosol_0] => H2O [extracellular_0]. H2Ot5, encoded by unknown gene.
- L-Glutamate [extracellular_0] + Na+ [extracellular_0] <=> L-Glutamate [cytosol_0] + Na+ [cytosol_0]. Naglutamate symport, encoded by fig|287.6611.peg.1846.
- H2O [cytosol_0] + D-Glucose [cytosol_0] + Ubiquinone-8 [extracellular_0] => H+ [cytosol_0] + GLCN [cytosol_0] + Ubiquinol-8 [extracellular_0]. Glucose dehydrogenase (ubiquinone-8 as acceptor), encoded by fig|287.6611.peg.4139 or fig|287.6611.peg.2860.
- H+ [extracellular_0] + Glycerol-3-phosphate [extracellular_0] <=> H+ [cytosol_0] + Glycerol-3-phosphate [cytosol_0]. glycerol-3-phosphate transport in via proton symport, encoded by fig|287.6611.peg.3658 or fig|287.6611.peg.5755.
- NADH [cytosol_0] + NADP [cytosol_0] + 2 H+ [extracellular_0] <=> NAD [cytosol_0] + NADPH [cytosol_0] + 2 H+ [cytosol_0]. NAD(P) transhydrogenase (EC 1.6.1.1), encoded by (fig|287.6611.peg.212 and unknown gene) or fig|287.6611.peg.2028.
- (R)-3-Hydroxybutanoate [extracellular_0] <=> (R)-3-Hydroxybutanoate [cytosol_0]. transport of (r)-3-hydroxybutanoate [extraorganism-cytosol](passive), encoded by fig|287.6611.peg.3195.
- NH3 [extracellular_0] <=> NH3 [cytosol_0]. Ammonia transport via diffusion, encoded by fig|287.6611.peg.5811 or fig|287.6611.peg.1979.
- L-Arginine [extracellular_0] + Ornithine [cytosol_0] <=> L-Arginine [cytosol_0] + Ornithine [extracellular_0]. arginine/ornithine antiporter, encoded by fig|287.6611.peg.5686.
- L-Arginine [extracellular_0] + H+ [extracellular_0] <=> L-Arginine [cytosol_0] + H+ [cytosol_0]. ARGt2, encoded by fig|287.6611.peg.5487.
- H2O [cytosol_0] + ATP [cytosol_0] + hexanesulfonate [extracellular_0] => ADP [cytosol_0] + Phosphate [cytosol_0] + H+ [cytosol_0] + hexanesulfonate [cytosol_0]. hexanesulfonate transport via ABC system, encoded by unknown gene and (fig|287.6611.peg.198 or fig|287.6611.peg.1558) and (fig|287.6611.peg.2529 or fig|287.6611.peg.2526 or fig|287.6611.peg.199 or fig|287.6611.peg.2530).
- Malonate [extracellular_0] + Na+ [extracellular_0] <=> Malonate [cytosol_0] + Na+ [cytosol_0]. transport of malonate [extraorganism-cytosol](secondary symport), encoded by fig|287.6611.peg.227 and fig|287.6611.peg.226.
- Nicotinamide ribonucleotide [extracellular_0] <=> Nicotinamide ribonucleotide [cytosol_0]. NMN permease, encoded by fig|287.6611.peg.3247.
- H+ [extracellular_0] + GABA [extracellular_0] <=> H+ [cytosol_0] + GABA [cytosol_0]. Proline specific permease, encoded by fig|287.6611.peg.141.
- H2O [cytosol_0] + ATP [cytosol_0] + L-Methionine [extracellular_0] => ADP [cytosol_0] + Phosphate [cytosol_0] + L-Methionine [cytosol_0] + H+ [cytosol_0]. nonpolar amino acid transporting ATPase (EC 3.6.3.22), encoded by unknown gene and (fig|287.6611.peg.1072 or fig|287.6611.peg.2797 or fig|287.6611.peg.6038) and (fig|287.6611.peg.2795 or fig|287.6611.peg.6037).
- 0.5 O2 [cytosol_0] + 2.5 H+ [cytosol_0] + Ubiquinol-8 [cytosol_0] => H2O [cytosol_0] + 2.5 H+ [extracellular_0] + Ubiquinone-8 [cytosol_0]. cytochrome oxidase bo3 (ubiquinol-8: 2.5 protons), encoded by fig|287.6611.peg.3774 or fig|287.6611.peg.3772 or fig|287.6611.peg.3771 or fig|287.6611.peg.3773 or (fig|287.6611.peg.1075 and fig|287.6611.peg.1074) or unknown genes and fig|287.6611.peg.3643) or unknown genes and fig|287.6611.peg.4786 and unknown genes.
- H2O [cytosol_0] + ATP [cytosol_0] + Zn2+ [extracellular_0] => ADP [cytosol_0] + Phosphate [cytosol_0] + Zn2+ [cytosol_0] + H+ [cytosol_0]. zinc transport via ABC system (EC 3.A.1.15.-, 7.2.2.s), encoded by fig|287.6611.peg.6033 and unknown genes.
- H+ [extracellular_0] + Palmitate [extracellular_0] <=> H+ [cytosol_0] + Palmitate [cytosol_0]. Hexadecanoate transport via proton symport, encoded by fig|287.6611.peg.5073 or fig|287.6611.peg.3456 or fig|287.6611.peg.3952.
- H2O [cytosol_0] + ATP [cytosol_0] + L-Histidine [extracellular_0] => ADP [cytosol_0] + Phosphate [cytosol_0] + H+ [cytosol_0] + L-Histidine [cytosol_0]. ATP phosphohydrolase polar amino acid importing (EC 3.6.3.21), encoded by fig|287.6611.peg.2101 or fig|287.6611.peg.2099 or fig|287.6611.peg.2100.
- H2O [cytosol_0] + ATP [cytosol_0] + ethanesulfonate [extracellular_0] => ADP [cytosol_0] + Phosphate [cytosol_0] + H+ [cytosol_0] + ethanesulfonate [cytosol_0]. ethanesulfonate transport via ABC system, encoded by (fig|287.6611.peg.2526 or fig|287.6611.peg.2529 or fig|287.6611.peg.2530 or fig|287.6611.peg.199) and (fig|287.6611.peg.1558 or fig|287.6611.peg.198) and unknown gene.
- H2O [cytosol_0] + ATP [cytosol_0] + Taurine [extracellular_0] => ADP [cytosol_0] + Phosphate [cytosol_0] + H+ [cytosol_0] + Taurine [cytosol_0]. ATP phosphohydrolase taurine importing (EC 3.6.3.36, 3.A.1.17.-), encoded by (fig|287.6611.peg.2526 or fig|287.6611.peg.2529 or fig|287.6611.peg.199 or fig|287.6611.peg.2530) and unknown gene and (fig|287.6611.peg.1558 or fig|287.6611.peg.198).
- H+ [extracellular_0] + D-Serine [extracellular_0] <=> H+ [cytosol_0] + D-Serine [cytosol_0]. D serine transport via proton symport (EC 2.A.3.1.-), encoded by fig|287.6611.peg.233.
- H2O [cytosol_0] + ATP [cytosol_0] + Spermidine [extracellular_0] => ADP [cytosol_0] + Phosphate [cytosol_0] + H+ [cytosol_0] + Spermidine [cytosol_0]. spermidine transport via ABC system (EC 3.6.3.31), encoded by unknown gene and fig|287.6611.peg.323 and unknown gene and fig|287.6611.peg.324 and unknown gene and fig|287.6611.peg.325 and unknown gene.
- L-Serine [extracellular_0] + H+ [extracellular_0] <=> L-Serine [cytosol_0] + H+ [cytosol_0]. SERt2 (EC 2.A.42.-.-), encoded by fig|287.6611.peg.233.
- H2O [cytosol_0] + ATP [cytosol_0] + D-Methionine [extracellular_0] => ADP [cytosol_0] + Phosphate [cytosol_0] + H+ [cytosol_0] + D-Methionine [cytosol_0]. D methionine transport via ABC system (EC 7.4.2.j), encoded by (fig|287.6611.peg.2797 or fig|287.6611.peg.6038 or fig|287.6611.peg.1072) and unknown gene and (fig|287.6611.peg.2795 or fig|287.6611.peg.6037).
- Formate [cytosol_0] + 3 H+ [cytosol_0] + Ubiquinone-8 [cytosol_0] => CO2 [cytosol_0] + 2 H+ [extracellular_0] + Ubiquinol-8 [cytosol_0]. formate dehydrogenase (quinone-8: 2 protons) (EC 1.2.2.1), encoded by unknown genes and fig|287.6611.peg.5309 and unknown gene and fig|287.6611.peg.5308 and fig|287.6611.peg.5307.
- L-Alanine [extracellular_0] + H+ [extracellular_0] <=> L-Alanine [cytosol_0] + H+ [cytosol_0]. L-alanine transport in via proton symport, encoded by fig|287.6611.peg.2900.
- H2O [cytosol_0] + ATP [cytosol_0] + Putrescine [extracellular_0] => ADP [cytosol_0] + Phosphate [cytosol_0] + H+ [cytosol_0] + Putrescine [cytosol_0]. putrescine transport via ABC system (EC 3.6.3.31), encoded by unknown gene and fig|287.6611.peg.323 and unknown gene and fig|287.6611.peg.324 and unknown gene and fig|287.6611.peg.325 and unknown gene.
- H+ [extracellular_0] + XAN [extracellular_0] <=> H+ [cytosol_0] + XAN [cytosol_0]. Xanthine ion-coupled transport (EC 2.A.40.-.-), encoded by fig|287.6611.peg.179.
- NADH [cytosol_0] + 4.5 H+ [cytosol_0] + Ubiquinone-8 [cytosol_0] <=> NAD [cytosol_0] + 3.5 H+ [extracellular_0] + Ubiquinol-8 [cytosol_0]. NADH dehydrogenase (ubiquinone-8 & 3.5 protons) (EC 1.6.5.3), encoded by (fig|287.6611.peg.2477 or fig|287.6611.peg.2478) and (fig|287.6611.peg.3323 or fig|287.6611.peg.2482) and fig|287.6611.peg.2476 and fig|287.6611.peg.2481 and fig|287.6611.peg.2473 and fig|287.6611.peg.2470 and fig|287.6611.peg.2475 and fig|287.6611.peg.2480 and fig|287.6611.peg.2479 and fig|287.6611.peg.2471 and fig|287.6611.peg.2480 and fig|287.6611.peg.2469 and fig|287.6611.peg.2472 and fig|287.6611.peg.2474.
- H+ [extracellular_0] + Allantoin [extracellular_0] <=> H+ [cytosol_0] + Allantoin [cytosol_0]. allantoin transport in via proton symport, encoded by fig|287.6611.peg.473.
- H+ [extracellular_0] + D-Alanine [extracellular_0] <=> H+ [cytosol_0] + D-Alanine [cytosol_0]. D alanine transport via proton symport (EC 2.A.3.1.-), encoded by fig|287.6611.peg.233 or fig|287.6611.peg.2900 or (fig|287.6611.peg.233 and unknown gene).
- H+ [extracellular_0] + Cytosine [extracellular_0] <=> H+ [cytosol_0] + Cytosine [cytosol_0]. cytosine transport in via proton symport, encoded by (unknown gene and fig|287.6611.peg.467) or fig|287.6611.peg.473.
- H2O [cytosol_0] + ATP [cytosol_0] + K+ [extracellular_0] => ADP [cytosol_0] + Phosphate [cytosol_0] + H+ [cytosol_0] + K+ [cytosol_0]. K importing ATPase (EC 3.6.3.10, 3.6.3.12, 7.2.2.d), encoded by fig|287.6611.peg.3590 or fig|287.6611.peg.3591 or fig|287.6611.peg.3589.
- H+ [extracellular_0] + Thiamin [extracellular_0] <=> H+ [cytosol_0] + Thiamin [cytosol_0]. Thiamine transporter, encoded by fig|287.6611.peg.473.
- H+ [extracellular_0] + L-Lactate [extracellular_0] <=> H+ [cytosol_0] + L-Lactate [cytosol_0]. L-lactate reversible transport via proton symport, encoded by fig|287.6611.peg.5266.
- H2O [cytosol_0] + ATP [cytosol_0] + Isethionate [extracellular_0] => ADP [cytosol_0] + Phosphate [cytosol_0] + H+ [cytosol_0] + Isethionate [cytosol_0]. Isethionate transport via ABC system, encoded by (fig|287.6611.peg.198 or fig|287.6611.peg.1558) and unknown gene and (fig|287.6611.peg.2526 or fig|287.6611.peg.2529 or fig|287.6611.peg.2530 or fig|287.6611.peg.199).
- H2O [cytosol_0] + ATP [cytosol_0] + butanesulfonate [extracellular_0] => ADP [cytosol_0] + Phosphate [cytosol_0] + H+ [cytosol_0] + butanesulfonate [cytosol_0]. butanesulfonate transport via ABC system, encoded by (fig|287.6611.peg.2529 or fig|287.6611.peg.2526 or fig|287.6611.peg.2530 or fig|287.6611.peg.199) and unknown gene and (fig|287.6611.peg.1558 or fig|287.6611.peg.198).
- Phosphate [cytosol_0] + H+ [cytosol_0] => Phosphate [extracellular_0] + H+ [extracellular_0]. Inorganic phosphate transporter (EC 2.A.20.-.-), encoded by fig|287.6611.peg.5726 or (fig|287.6611.peg.480 or fig|287.6611.peg.4643 or fig|287.6611.peg.479).
- L-Tryptophan [extracellular_0] + H+ [extracellular_0] <=> L-Tryptophan [cytosol_0] + H+ [cytosol_0]. L-tryptophan transport in via proton symport (EC 2.A.3.1.-), encoded by fig|287.6611.peg.5963 or (fig|287.6611.peg.2019 or fig|287.6611.peg.4400).
- H2O [cytosol_0] + ATP [cytosol_0] + Sulfate [extracellular_0] => ADP [cytosol_0] + Phosphate [cytosol_0] + Sulfate [cytosol_0] + H+ [cytosol_0]. sulfate transporting ATPase (EC 3.6.3.25), encoded by fig|287.6611.peg.303 and fig|287.6611.peg.304 and fig|287.6611.peg.302 and fig|287.6611.peg.301.
- Sulfate [extracellular_0] + H+ [extracellular_0] <=> Sulfate [cytosol_0] + H+ [cytosol_0]. sulfate transport in via proton symport (EC 2.A.53.-.-), encoded by fig|287.6611.peg.29 or fig|287.6611.peg.2562.
- H2O [cytosol_0] + ATP [cytosol_0] + fe3 [extracellular_0] => ADP [cytosol_0] + Phosphate [cytosol_0] + H+ [cytosol_0] + fe3 [cytosol_0]. ATP phosphohydrolase ferric ion transporting (EC 3.6.3.30, 7.2.2.e), encoded by unknown gene.
- H+ [cytosol_0] + Na+ [extracellular_0] <=> H+ [extracellular_0] + Na+ [cytosol_0]. Proton sodium antiport, encoded by fig|287.6611.peg.1274 or fig|287.6611.peg.1356 or (fig|287.6611.peg.1356 and unknown gene).
- 2 H+ [cytosol_0] + Nitrate [cytosol_0] + Menaquinol 8 [cytosol_0] <=> H2O [cytosol_0] + 2 H+ [extracellular_0] + Nitrite [cytosol_0] + Menaquinone 8 [cytosol_0]. Nitrate reductase (Menaquinol-8), encoded by fig|287.6611.peg.3438 or (fig|287.6611.peg.1137 and fig|287.6611.peg.1135 and fig|287.6611.peg.1134 and fig|287.6611.peg.1136).
- H+ [extracellular_0] + Myristic acid [extracellular_0] <=> H+ [cytosol_0] + Myristic acid [cytosol_0]. Tetradecanoate transport via proton symport, encoded by fig|287.6611.peg.3456 or fig|287.6611.peg.5073 or fig|287.6611.peg.3952.
- Mn2+ [extracellular_0] + H+ [extracellular_0] => Mn2+ [cytosol_0] + H+ [cytosol_0]. manganese transport in via proton symport (EC 2.A.55.-.-), encoded by fig|287.6611.peg.4498 or fig|287.6611.peg.4688.
- Co2+ [cytosol_0] <=> Co2+ [extracellular_0]. cobalt transport in/out via permease (no H+), encoded by fig|287.6611.peg.5790 or fig|287.6611.peg.3446 or fig|287.6611.peg.3333.
- 2 H+ [cytosol_0] + Nitrate [cytosol_0] + Ubiquinol-8 [cytosol_0] => H2O [cytosol_0] + 2 H+ [extracellular_0] + Nitrite [cytosol_0] + Ubiquinone-8 [cytosol_0]. Nitrate reductase (Ubiquinol-8) (EC 1.7.99.4), encoded by (fig|287.6611.peg.1136 and fig|287.6611.peg.1137 and fig|287.6611.peg.1135 and fig|287.6611.peg.1134) or (fig|287.6611.peg.4072 and unknown genes and fig|287.6611.peg.4073).
- H2O [cytosol_0] + ATP [cytosol_0] + L-Methionine S-oxide [extracellular_0] => ADP [cytosol_0] + Phosphate [cytosol_0] + H+ [cytosol_0] + L-Methionine S-oxide [cytosol_0]. L-methionine S-oxide transport via ABC system, encoded by (fig|287.6611.peg.6038 or fig|287.6611.peg.2797 or fig|287.6611.peg.1072) and unknown gene and (fig|287.6611.peg.6037 or fig|287.6611.peg.2795).
- H2O [cytosol_0] + ATP [cytosol_0] + Hg2+ [cytosol_0] => ADP [cytosol_0] + Phosphate [cytosol_0] + H+ [cytosol_0] + Hg2+ [extracellular_0]. Mercury (Hg+2) ABC transporter, encoded by fig|287.6611.peg.1085 or fig|287.6611.peg.1326.
- H+ [extracellular_0] + Aminoethanol [extracellular_0] <=> H+ [cytosol_0] + Aminoethanol [cytosol_0]. ethanolamine transport in/out via proton symport (EC 2.A.3.5.-), encoded by fig|287.6611.peg.961.
- H2O [cytosol_0] + ATP [cytosol_0] + L-Cysteate [extracellular_0] => ADP [cytosol_0] + Phosphate [cytosol_0] + H+ [cytosol_0] + L-Cysteate [cytosol_0]. cysteate transport via ABC system, encoded by (fig|287.6611.peg.198 or fig|287.6611.peg.1558) and unknown gene and (fig|287.6611.peg.199 or fig|287.6611.peg.2530 or fig|287.6611.peg.2526 or fig|287.6611.peg.2529).
- Phosphate [extracellular_0] + 3 Na+ [extracellular_0] <=> Phosphate [cytosol_0] + 3 Na+ [cytosol_0]. phosphate transport inout via three Na symporter (EC 2.A.58.-.-), encoded by fig|287.6611.peg.5320 or fig|287.6611.peg.6006.
- H2O [cytosol_0] + ATP [cytosol_0] + MOPS [extracellular_0] => ADP [cytosol_0] + Phosphate [cytosol_0] + H+ [cytosol_0] + MOPS [cytosol_0]. MOPS transport via ABC system, encoded by (fig|287.6611.peg.198 or fig|287.6611.peg.1558) and unknown gene and (fig|287.6611.peg.2529 or fig|287.6611.peg.2526 or fig|287.6611.peg.2530 or fig|287.6611.peg.199).
- 0.5 O2 [cytosol_0] + 2 H+ [cytosol_0] + Menaquinol 8 [cytosol_0] => H2O [cytosol_0] + 2 H+ [extracellular_0] + Menaquinone 8 [cytosol_0]. cytochrome oxidase bd (menaquinol-8: 2 protons), encoded by fig|287.6611.peg.3774 or fig|287.6611.peg.1074 or fig|287.6611.peg.4786 or fig|287.6611.peg.3772 or fig|287.6611.peg.1075 or fig|287.6611.peg.3643 or fig|287.6611.peg.3771 or fig|287.6611.peg.3773.
- H+ [extracellular_0] + HYXN [extracellular_0] <=> H+ [cytosol_0] + HYXN [cytosol_0]. Hypoxanthine ion-coupled transport, encoded by fig|287.6611.peg.5213 or fig|287.6611.peg.3802.
- H2O [cytosol_0] + ATP [cytosol_0] + Sulfoacetate [extracellular_0] => ADP [cytosol_0] + Phosphate [cytosol_0] + H+ [cytosol_0] + Sulfoacetate [cytosol_0]. sulfoacetate transport via ABC system, encoded by unknown gene and (fig|287.6611.peg.1558 or fig|287.6611.peg.198) and (fig|287.6611.peg.2530 or fig|287.6611.peg.199 or fig|287.6611.peg.2526 or fig|287.6611.peg.2529).
- 0.5 O2 [cytosol_0] + 6 H+ [cytosol_0] + 2 Cytochrome c2+ [cytosol_0] <=> H2O [cytosol_0] + 4 H+ [extracellular_0] + 2 Cytochrome c3+ [cytosol_0]. cytochrome-c oxidase (H+/e- = 2) (EC 1.9.3.1), encoded by fig|287.6611.peg.120 and unknown gene and fig|287.6611.peg.117 and fig|287.6611.peg.118.
- H2O [cytosol_0] + ATP [cytosol_0] + H2S2O3 [extracellular_0] => ADP [cytosol_0] + Phosphate [cytosol_0] + H+ [cytosol_0] + H2S2O3 [cytosol_0]. thiosulfate transport via ABC system (EC 3.6.3.25, 7.3.2.d), encoded by fig|287.6611.peg.304 or fig|287.6611.peg.301.
- H+ [extracellular_0] + L-Tyrosine [extracellular_0] <=> H+ [cytosol_0] + L-Tyrosine [cytosol_0]. TYRt6 (EC 2.A.3.1.-), encoded by fig|287.6611.peg.4400 or fig|287.6611.peg.2019.
- O2 [extracellular_0] <=> O2 [cytosol_0]. O2 transport via diffusion, encoded by unknown gene.
- H+ [extracellular_0] + Choline [extracellular_0] <=> H+ [cytosol_0] + Choline [cytosol_0]. choline transport via proton symport, encoded by fig|287.6611.peg.5902 or fig|287.6611.peg.1070.
- H2O [cytosol_0] + ATP [cytosol_0] + methanesulfonate [extracellular_0] => ADP [cytosol_0] + Phosphate [cytosol_0] + H+ [cytosol_0] + methanesulfonate [cytosol_0]. methanesulfonate transport via ABC system, encoded by (fig|287.6611.peg.1558 or fig|287.6611.peg.198) and unknown gene and (fig|287.6611.peg.199 or fig|287.6611.peg.2530 or fig|287.6611.peg.2526 or fig|287.6611.peg.2529).
- H+ [extracellular_0] + Uracil [extracellular_0] <=> H+ [cytosol_0] + Uracil [cytosol_0]. Uracil permease (EC 2.A.40.-.-), encoded by fig|287.6611.peg.473 or fig|287.6611.peg.5138.
- H+ [extracellular_0] + ocdca [extracellular_0] <=> H+ [cytosol_0] + ocdca [cytosol_0]. Octadecanoate transport via proton symport, encoded by fig|287.6611.peg.3456 or fig|287.6611.peg.5073 or fig|287.6611.peg.3952.
- K+ [extracellular_0] <=> K+ [cytosol_0]. Potassium uptake (EC 1.A.1.-.-), encoded by fig|287.6611.peg.3920 or fig|287.6611.peg.5632.
- L-Phenylalanine [extracellular_0] + H+ [extracellular_0] <=> L-Phenylalanine [cytosol_0] + H+ [cytosol_0]. PHEt6 (EC 2.A.3.1.-), encoded by unknown gene and (fig|287.6611.peg.4400 or fig|287.6611.peg.2019).
- H+ [extracellular_0] + L-Malate [extracellular_0] <=> H+ [cytosol_0] + L-Malate [cytosol_0]. Maltose permease MAL31 (EC 2.A.56.-.-), encoded by fig|287.6611.peg.131.
- CO2 [extracellular_0] <=> CO2 [cytosol_0]. CO2 transporter via diffusion, encoded by unknown gene.
- 4-Hydroxy-benzylalcohol [cytosol_0] => 4-Hydroxy-benzylalcohol [extracellular_0]. transport of 4-hydroxybenzyl alcohol [extraorganism-cytosol](passive), encoded by unknown gene.
- Cl- [extracellular_0] => Cl- [cytosol_0]. chlorideion transport out via diffusion, encoded by unknown gene.
- Ca2+ [extracellular_0] + H+ [cytosol_0] => H+ [extracellular_0] + Ca2+ [cytosol_0]. calcium transport in/out via proton antiporter (EC 2.A.19.-.-), encoded by unknown gene.
- L-Proline [extracellular_0] + Na+ [extracellular_0] <=> L-Proline [cytosol_0] + Na+ [cytosol_0]. NaProline L symporter, encoded by fig|287.6611.peg.4526.
- L-Proline [cytosol_0] <=> L-Proline [extracellular_0]. EX_pro_L_e, encoded by fig|287.6611.peg.5897.
- H+ [extracellular_0] + L-Proline [extracellular_0] <=> H+ [cytosol_0] + L-Proline [cytosol_0]. L-proline transport in via proton symport, encoded by fig|287.6611.peg.5897.
- L-Lysine [extracellular_0] + H+ [extracellular_0] + Cadaverine [cytosol_0] <=> L-Lysine [cytosol_0] + H+ [cytosol_0] + Cadaverine [extracellular_0]. Lysine/Cadaverine antiporter, encoded by fig|287.6611.peg.3394.
- L-Lysine [extracellular_0] + H+ [extracellular_0] <=> L-Lysine [cytosol_0] + H+ [cytosol_0]. L-lysine reversible transport via proton symport, encoded by fig|287.6611.peg.5117.
- L-Lysine [cytosol_0] + H+ [extracellular_0] <=> L-Lysine [extracellular_0] + H+ [cytosol_0]. L lysine transport out via proton antiport reversible, encoded by fig|287.6611.peg.1351 or fig|287.6611.peg.2404 or fig|287.6611.peg.832 or fig|287.6611.peg.2109.
- H2O [cytosol_0] + ATP [cytosol_0] + Cu2+ [extracellular_0] => ADP [cytosol_0] + Phosphate [cytosol_0] + Cu2+ [cytosol_0] + H+ [cytosol_0]. Copper transport via ABC system, encoded by fig|287.6611.peg.1085 or fig|287.6611.peg.1326 or fig|287.6611.peg.3681.
- H2O [cytosol_0] + ATP [cytosol_0] + Cu2+ [cytosol_0] => ADP [cytosol_0] + Phosphate [cytosol_0] + Cu2+ [extracellular_0] + H+ [cytosol_0]. Copper transporting ATPase (EC 3.6.3.-, 3.6.3.4, 3.A.3.-.-), encoded by fig|287.6611.peg.3681 or fig|287.6611.peg.1326 or fig|287.6611.peg.1085.
- H2O [cytosol_0] + ATP [cytosol_0] + Mg [extracellular_0] => ADP [cytosol_0] + Phosphate [cytosol_0] + H+ [cytosol_0] + Mg [cytosol_0]. Mg2 importing ATPase (EC 3.6.3.2, 7.2.2.m), encoded by unknown gene.
- Mg [cytosol_0] <=> Mg [extracellular_0]. magnesium transport in/out via permease (no H+) (EC 1.A.35.-.-), encoded by fig|287.6611.peg.5790 or fig|287.6611.peg.3333 or fig|287.6611.peg.3446.

Subsystem: Transport